B_wexlerae (DriesClose/Validation-PaRMMoSaHN): glycogen biosynthesis I (from ADP-D-Glucose)
Organism: an organism or community that the file does not name
10 reactions and 9 genes.

- ATP + Glucose-1-phosphate ⇌ PPi + ADPglucose in the cytosol. ATP:alpha-D-glucose-1-phosphate adenylyltransferase (EC 2.7.7.27), encoded by KMAKEL_06415 or KMAKEL_06420 or KMAKEL_08740.
- ADPglucose + glycogen(n-1) → ADP + Glycogen in the cytosol. glycogen synthase (ADPGlc) (EC 2.4.1.21), encoded by KMAKEL_14000 or KMAKEL_15630.
- Amylose ⇌ Glycogen in the cytosol. 1,4-alpha-glucan branching enzyme (EC 2.4.1.18), encoded by KMAKEL_07295 or KMAKEL_18125.
- Glucose-1-phosphate ⇌ D-glucose-6-phosphate in the cytosol. alpha-D-Glucose 1-phosphate 1,6-phosphomutase (EC 5.4.2.2, 2.7.5.1), encoded by KMAKEL_07510.
- Ribose 1-phosphate ⇌ ribose-5-phosphate in the cytosol. D-Ribose 1,5-phosphomutase (EC 5.4.2.7, 2.7.5.6), encoded by KMAKEL_07510 or KMAKEL_08225.
- alpha-D-Hexose 1-phosphate ⇌ alpha-D-Hexose 6-phosphate in the cytosol. alpha-D-Hexose 1-phosphate 1,6-phosphomutase (EC 5.4.2.2, 2.7.5.1), encoded by KMAKEL_07510.
- branching glycogen → Glycogen in the cytosol. 1,4-alpha-glucan branching enzyme (glycogen -> bglycogen) (EC 2.4.1.18), encoded by KMAKEL_07295 or KMAKEL_18125.
- Glucose-1-phosphate ⇌ beta-D-Glucose 6-phosphate in the cytosol. alpha-D-glucose 1,6-phosphomutase (EC 5.4.2.2, 2.7.5.1), encoded by KMAKEL_07510.
- Ribose 1-phosphate ⇌ alpha-D-Ribose 5-phosphate in the cytosol. D-Ribose 1,5-phosphomutase (EC 5.4.2.7, 2.7.5.6), encoded by KMAKEL_07510 or KMAKEL_08225.
- H2O + 4 ATP + 4 Glucose-1-phosphate → 4 PPi + 4 ADP + glycogen(n-1) in the cytosol. rxn90051_c0 (EC 2.4.1.21), encoded by KMAKEL_14000 or KMAKEL_15630.